Metabolic pathways - Pectobacterium aquaticum (part 6 of 9)
KEGG pathway paqu01100
Organism: Pectobacterium aquaticum (Prokaryotes > Bacteria > Enterobacteria > Pectobacterium)
The steps and any description are KEGG's general ones. This genome's genes are matched to them by orthology.

## Further reactions
(R)-2-Hydroxyglutarate <=> 2-Oxoglutarate (R13036, EC 1.1.-.-). Catalysed by (R)-2-hydroxyglutarate dehydrogenase: DMB82_0009325.
2-Phosphoglycolate <=> Glycolate. 2-Phosphoglycolate + H2O <=> Glycolate + Orthophosphate (R01334, EC 3.1.3.18). Catalysed by phosphoglycolate phosphatase: DMB82_0006615, DMB82_0018645.
Hydroxypyruvate <=> D-Glycerate. D-Glycerate + NADP+ <=> Hydroxypyruvate + NADPH + H+ (R01392, EC 1.1.1.79, 1.1.1.81). Catalysed by glyoxylate/hydroxypyruvate/2-ketogluconate reductase: ghrB.
Uridine <=> alpha-D-Ribose 1-phosphate. Uridine + Orthophosphate <=> Uracil + alpha-D-Ribose 1-phosphate (R01876, EC 2.4.2.2, 2.4.2.3). Catalysed by uridine phosphorylase: udp (DMB82_0019470); purine/pyrimidine-nucleoside phosphorylase: ppnP.
UDP-glucose <=> UDP-glucuronate. UDP-glucose + H2O + 2 NAD+ <=> UDP-glucuronate + 2 NADH + 2 H+ (R00286, EC 1.1.1.22). Catalysed by UDPglucose 6-dehydrogenase: DMB82_0008235.
D-Xylulose <=> D-Xylulose 5-phosphate. ATP + D-Xylulose <=> ADP + D-Xylulose 5-phosphate (R01639, EC 2.7.1.17). Catalysed by xylulokinase: xylB (DMB82_0019920).
Cob(II)yrinate a,c diamide <=> Adenosyl cobyrinate a,c diamide. 2 ATP + 2 Cob(II)yrinate a,c diamide + [Reduced NADPH---hemoprotein reductase] <=> 2 Triphosphate + 2 Adenosyl cobyrinate a,c diamide + [Oxidized NADPH---hemoprotein reductase] (R12184, EC 2.5.1.17). Catalysed by cob(I)alamin adenosyltransferase: cobO (DMB82_0010945).
5-Carboxy-2-pentenoyl-CoA <=> (3S)-3-Hydroxyadipyl-CoA. 5-Carboxy-2-pentenoyl-CoA + H2O <=> (3S)-3-Hydroxyadipyl-CoA (R06942, EC 4.2.1.17). Catalysed by 3-hydroxyacyl-CoA dehydrogenase / enoyl-CoA hydratase / 3-hydroxybutyryl-CoA epimerase: fadJ; 3-hydroxyacyl-CoA dehydrogenase / enoyl-CoA hydratase / 3-hydroxybutyryl-CoA epimerase / enoyl-CoA isomerase: fadB.
(3S)-3-Hydroxyadipyl-CoA <=> 3-Oxoadipyl-CoA. (3S)-3-Hydroxyadipyl-CoA + NAD+ <=> 3-Oxoadipyl-CoA + NADH + H+ (R06941, EC 1.1.1.35). Catalysed by 3-hydroxyacyl-CoA dehydrogenase / enoyl-CoA hydratase / 3-hydroxybutyryl-CoA epimerase: fadJ; 3-hydroxyacyl-CoA dehydrogenase / enoyl-CoA hydratase / 3-hydroxybutyryl-CoA epimerase / enoyl-CoA isomerase: fadB.
3-Oxoadipyl-CoA <=> Succinyl-CoA. Succinyl-CoA + Acetyl-CoA <=> CoA + 3-Oxoadipyl-CoA (R00829, EC 2.3.1.16). Catalysed by acetyl-CoA acyltransferase: fadI, fadA.
3,4-Dihydroxy-L-phenylalanine <=> 4,5-seco-Dopa. 3,4-Dihydroxy-L-phenylalanine + Oxygen <=> 4,5-seco-Dopa (R08836, EC 1.13.11.-). Catalysed by 4,5-DOPA dioxygenase extradiol: ygiD (DMB82_0001565).
Coproporphyrin III <=> Fe-coproporphyrin III. Fe-coproporphyrin III + 2 H+ <=> Coproporphyrin III + Fe2+ (R11329, EC 4.99.1.9). Catalysed by protoporphyrin/coproporphyrin ferrochelatase: hemH.
L-Leucine <=> 4-Methyl-2-oxopentanoate. L-Leucine + 2-Oxoglutarate <=> 4-Methyl-2-oxopentanoate + L-Glutamate (R01090, EC 2.6.1.42). Catalysed by branched-chain amino acid aminotransferase: DMB82_0019325, DMB82_0020215.
D-Fructose 6-phosphate <=> D-Mannose 6-phosphate. D-Mannose 6-phosphate <=> D-Fructose 6-phosphate (R00772, EC 5.3.1.8). Catalysed by mannose-6-phosphate isomerase: manA (DMB82_0010815).
L-Galactose <=> L-Galactono-1,4-lactone. L-Galactose + NAD+ <=> L-Galactono-1,4-lactone + NADH + H+ (R07675, EC 1.1.1.122). Catalysed by D-threo-aldose 1-dehydrogenase: DMB82_0001160.
Oxaloacetate <=> L-Aspartate. L-Aspartate + 2-Oxoglutarate <=> Oxaloacetate + L-Glutamate (R00355, EC 2.6.1.1). Catalysed by aspartate aminotransferase: DMB82_0009185.
Pyruvate <=> L-Alanine. L-Alanine + 2-Oxoglutarate <=> Pyruvate + L-Glutamate (R00258, EC 2.6.1.2). Catalysed by alanine-synthesizing transaminase: DMB82_0007415.
N-Acetyl-L-citrulline <=> L-Citrulline. N-Acetyl-L-citrulline + H2O <=> Acetate + L-Citrulline (R09107, EC 3.5.1.16). Catalysed by acetylornithine deacetylase: argE.
Anthraniloyl-CoA <=> 2-Methylquinolin-4-ol. Anthraniloyl-CoA + 2 Malonyl-CoA <=> 2-Methylquinolin-4-ol + 3 CO2 + 3 CoA (R12049, EC 2.3.1.-). Catalysed by acyl carrier protein: DMB82_0002040, acpP (DMB82_0012085).
Indoleglycerol phosphate <=> Indole. Indoleglycerol phosphate <=> Indole + D-Glyceraldehyde 3-phosphate (R02340, EC 4.2.1.20). Catalysed by tryptophan synthase alpha chain: trpA; tryptophan synthase beta chain: trpB.
Acetate <=> Acetyl-CoA. ATP + Acetate + CoA <=> AMP + Diphosphate + Acetyl-CoA (R00235, EC 6.2.1.1). Catalysed by acetyl-CoA synthetase: acs (DMB82_0004130).
L-Gulonate <=> L-Gulono-1,4-lactone. L-Gulono-1,4-lactone + H2O <=> L-Gulonate (R02933, EC 3.1.1.17). Catalysed by gluconolactonase: DMB82_0017630.
CO2 <=> Formate. CO2 + Hydrogen <=> Formate (R12754, EC 1.17.98.5). Catalysed by formate dehydrogenase (hydrogenase) / hydrogen-dependent carbon dioxide reductase: fdhF (DMB82_0013460).
5,10-Methylenetetrahydrofolate <=> 5-Methyltetrahydrofolate. 5-Methyltetrahydrofolate + NAD+ <=> 5,10-Methylenetetrahydrofolate + NADH + H+ (R07168, EC 1.5.1.54). Catalysed by methylenetetrahydrofolate reductase (NADH): metF (DMB82_0000855).
Cadaverine <=> 5-Aminopentanal. Cadaverine + 2-Oxoglutarate <=> 5-Aminopentanal + L-Glutamate (R12214, EC 2.6.1.82). Catalysed by putrescine aminotransferase: ygjG (DMB82_0013365).
5-Aminopentanal <=> 5-Aminopentanoate. 5-Aminopentanal + NAD+ + H2O <=> 5-Aminopentanoate + NADH + H+ (R12215, EC 1.2.1.19). Catalysed by aminobutyraldehyde dehydrogenase: patD (DMB82_0013370).
Thiamin monophosphate <=> Thiamine. Thiamin monophosphate + H2O <=> Thiamine + Orthophosphate (R02135, EC 3.1.3.1, 3.1.3.100). Catalysed by alkaline phosphatase: DMB82_0018845; ribosome biogenesis GTPase / thiamine phosphate phosphatase: rsgA (DMB82_0017960).
(S)-Allantoin <=> Allantoate. (S)-Allantoin + H2O <=> Allantoate (R02425, EC 3.5.2.5). Catalysed by allantoinase: puuE (DMB82_0003990).
L-Threonine <=> 2-Oxobutanoate. L-Threonine <=> 2-Oxobutanoate + Ammonia (R00996, EC 4.3.1.19). Catalysed by threonine dehydratase: DMB82_0013255, ilvA (DMB82_0019315).
7,8-Dihydroneopterin 3'-triphosphate <=> 6-Pyruvoyltetrahydropterin. 7,8-Dihydroneopterin 3'-triphosphate <=> 6-Pyruvoyltetrahydropterin + Triphosphate (R04286, EC 4.2.3.12). Catalysed by 6-pyruvoyltetrahydropterin/6-carboxytetrahydropterin synthase: queD.
Ammonia <=> L-Glutamine. ATP + L-Glutamate + Ammonia <=> ADP + Orthophosphate + L-Glutamine (R00253, EC 6.3.1.2). Catalysed by glutamine synthetase: glnA (DMB82_0020320).
(2R)-3-Sulfolactate <=> 3-Sulfopyruvate. (2R)-3-Sulfolactate + NAD+ <=> 3-Sulfopyruvate + NADH + H+ (R07136, EC 1.1.1.37). Catalysed by malate dehydrogenase: mdh.
L-Aspartate 4-semialdehyde <=> L-2,4-Diaminobutanoate. L-Glutamate + L-Aspartate 4-semialdehyde <=> 2-Oxoglutarate + L-2,4-Diaminobutanoate (R06977, EC 2.6.1.76). Catalysed by diaminobutyrate-2-oxoglutarate transaminase: DMB82_0010755.
3-Oxopropanoate <=> Acetyl-CoA. 3-Oxopropanoate + CoA + NAD+ <=> Acetyl-CoA + CO2 + NADH + H+ (R00705, EC 1.2.1.18, 1.2.1.27). Catalysed by malonate-semialdehyde dehydrogenase (acetylating) / methylmalonate-semialdehyde dehydrogenase: DMB82_0013690.
3-Oxopropanoate <=> Acetyl-CoA. 3-Oxopropanoate + CoA + NADP+ <=> Acetyl-CoA + CO2 + NADPH + H+ (R00706, EC 1.2.1.18). Catalysed by malonate-semialdehyde dehydrogenase (acetylating) / methylmalonate-semialdehyde dehydrogenase: DMB82_0013690.
O-Phospho-L-homoserine <=> L-Threonine. O-Phospho-L-homoserine + H2O <=> L-Threonine + Orthophosphate (R01466, EC 4.2.3.1). Catalysed by threonine synthase: thrC (DMB82_0017505).
Reduced FMN <=> FMN. Reduced FMN + NAD+ <=> FMN + NADH + H+ (R05705, EC 1.5.1.39, 1.5.1.41). Catalysed by NAD(P)H-flavin reductase: fre (DMB82_0019350); FMN reductase [NAD(P)H]: DMB82_0001645.
5-Carboxymethyl-2-hydroxymuconate <=> 5-Carboxy-2-oxohept-3-enedioate (R04379, EC 5.3.3.10). Catalysed by 5-carboxymethyl-2-hydroxymuconate isomerase: DMB82_0004960.
1-Dephospho-KDO2-lipid A <=> 1-PEtN-KDO2-lipid A. Phosphatidylethanolamine + 1-Dephospho-KDO2-lipid A <=> Diacylglycerol + 1-PEtN-KDO2-lipid A (R12202, EC 2.7.8.43). Catalysed by lipid A ethanolaminephosphotransferase: eptA (DMB82_0018455).
Uracil <=> (Z)-3-Ureidoacrylate peracid. Uracil + Reduced FMN + Oxygen <=> (Z)-3-Ureidoacrylate peracid + FMN (R09936, EC 1.14.99.46). Catalysed by flavin reductase: DMB82_0010290.
L-Serine <=> Pyruvate. L-Serine <=> Pyruvate + Ammonia (R00220, EC 4.3.1.17, 4.3.1.19). Catalysed by L-serine dehydratase: DMB82_0006860, DMB82_0011370; threonine dehydratase: DMB82_0013255, ilvA.
8-Amino-7-(carboxyamino)nonanoate <=> Dethiobiotin. 8-Amino-7-(carboxyamino)nonanoate + ATP <=> Dethiobiotin + ADP + Orthophosphate (R12934, EC 6.3.3.3). Catalysed by dethiobiotin synthetase: bioD.
Decaprenol phosphate + UDP-N-acetyl-D-glucosamine <=> GlcNAc-pyrophosphoryldecaprenol. UDP-N-acetyl-D-glucosamine + Decaprenol phosphate <=> UMP + GlcNAc-pyrophosphoryldecaprenol (R12075, EC 2.7.8.35). Catalysed by UDP-GlcNAc:undecaprenyl-phosphate/decaprenyl-phosphate GlcNAc-1-phosphate transferase: wecA (DMB82_0013900), wecA (DMB82_0019250).
L-Serine + L-Homocysteine <=> L-Cystathionine. L-Serine + L-Homocysteine <=> L-Cystathionine + H2O (R01290, EC 4.2.1.22). Catalysed by cystathionine beta-synthase: DMB82_0018760.
1D-myo-Inositol 3-phosphate <=> myo-Inositol. 1D-myo-Inositol 3-phosphate + H2O <=> myo-Inositol + Orthophosphate (R01187, EC 3.1.3.25). Catalysed by myo-inositol-1(or 4)-monophosphatase: suhB (DMB82_0006110).
L-Arginine <=> Agmatine. L-Arginine <=> Agmatine + CO2 (R00566, EC 4.1.1.19). Catalysed by arginine decarboxylase: speA (DMB82_0017705).
(S)-Malate <=> Pyruvate + CO2. (S)-Malate + NADP+ <=> Pyruvate + CO2 + NADPH + H+ (R00216, EC 1.1.1.40). Catalysed by malate dehydrogenase (oxaloacetate-decarboxylating)(NADP+): maeB (DMB82_0016415).
sn-Glycerol 3-phosphate <=> 1-Acyl-sn-glycerol 3-phosphate. sn-Glycerol 3-phosphate + Acyl-CoA <=> 1-Acyl-sn-glycerol 3-phosphate + CoA (R00851, EC 2.3.1.15). Catalysed by glycerol-3-phosphate O-acyltransferase: plsB (DMB82_0002965).
1-Acyl-sn-glycerol 3-phosphate <=> Phosphatidate. Phosphatidate + CoA <=> 1-Acyl-sn-glycerol 3-phosphate + Acyl-CoA (R02241, EC 2.3.1.51). Catalysed by 1-acyl-sn-glycerol-3-phosphate acyltransferase: DMB82_0001620.
(S)-1-Pyrroline-5-carboxylate <=> L-Proline. L-Proline + NAD+ <=> (S)-1-Pyrroline-5-carboxylate + NADH + H+ (R01248, EC 1.5.1.2). Catalysed by pyrroline-5-carboxylate reductase: proC.
1,6-Anhydro-N-acetyl-beta-muramate <=> N-Acetylmuramic acid 6-phosphate. ATP + 1,6-Anhydro-N-acetyl-beta-muramate + H2O <=> ADP + N-Acetylmuramic acid 6-phosphate (R12755, EC 2.7.1.170). Catalysed by anhydro-N-acetylmuramic acid kinase: anmK (DMB82_0009720).
Prephenate <=> L-Arogenate. Oxaloacetate + L-Arogenate <=> L-Aspartate + Prephenate (R01731, EC 2.6.1.57). Catalysed by aromatic-amino-acid transaminase: DMB82_0016755.
alpha-D-Glucose 6-phosphate <=> D-Glucose 1-phosphate. D-Glucose 1-phosphate <=> alpha-D-Glucose 6-phosphate (R00959, EC 5.4.2.2). Catalysed by phosphoglucomutase: pgm.
Pectin <=> Pectate. Pectin + n H2O <=> n Methanol + Pectate (R02362, EC 3.1.1.11). Catalysed by pectinesterase: DMB82_0006045.
L-Arogenate <=> L-Phenylalanine. L-Arogenate <=> L-Phenylalanine + H2O + CO2 (R00691, EC 4.2.1.51). Catalysed by chorismate mutase / prephenate dehydratase: pheA.
N-Acetyl-D-glucosamine <=> N-Acetyl-D-glucosamine 6-phosphate. ATP + N-Acetyl-D-glucosamine <=> ADP + N-Acetyl-D-glucosamine 6-phosphate (R01201, EC 2.7.1.59). Catalysed by N-acetylglucosamine kinase: nagK (DMB82_0011980).
L-Ornithine <=> Putrescine. L-Ornithine <=> Putrescine + CO2 (R00670, EC 4.1.1.17). Catalysed by ornithine decarboxylase: DMB82_0016025.
Nitrite <=> Ammonia. Ammonia + 3 NADP+ + 2 H2O <=> Nitrite + 3 NADPH + 3 H+ (R00789, EC 1.7.1.4). Catalysed by nitrite reductase [NAD(P)H]: nirB.
Hexadecanoic acid <=> Palmitoyl-CoA. ATP + Hexadecanoic acid + CoA <=> AMP + Palmitoyl-CoA + Diphosphate (R01280, EC 6.2.1.3). Catalysed by long-chain-fatty-acid---CoA ligase: fadD (DMB82_0011330), DMB82_0017235.
Ubiquinone + NADH + H+ => Ubiquinol + NAD+. Ubiquinone + NADH + H+ + 4 H+ <=> Ubiquinol + NAD+ + 4 H+ (R11945, EC 7.1.1.2). Catalysed by NADH-quinone oxidoreductase subunit A: DMB82_0007425; NADH-quinone oxidoreductase subunit B: DMB82_0007430; NADH-quinone oxidoreductase subunit E: nuoE (DMB82_0007440); NADH-quinone oxidoreductase subunit F: nuoF (DMB82_0007445); NADH-quinone oxidoreductase subunit G: nuoG (DMB82_0007450); NADH-quinone oxidoreductase subunit H: nuoH (DMB82_0007455); NADH-quinone oxidoreductase subunit I: nuoI (DMB82_0007460); NADH-quinone oxidoreductase subunit J: nuoJ (DMB82_0007465); NADH-quinone oxidoreductase subunit K: nuoK (DMB82_0007470); NADH-quinone oxidoreductase subunit L: nuoL (DMB82_0007475); NADH-quinone oxidoreductase subunit M: nuoM (DMB82_0007480); NADH-quinone oxidoreductase subunit N: nuoN (DMB82_0007485); NADH-quinone oxidoreductase subunit C/D: nuoC (DMB82_0007435).
D-Ribose 5-phosphate <=> 5-Phospho-alpha-D-ribose 1-diphosphate. ATP + D-Ribose 5-phosphate <=> AMP + 5-Phospho-alpha-D-ribose 1-diphosphate (R01049, EC 2.7.6.1). Catalysed by ribose-phosphate pyrophosphokinase: prs (DMB82_0010435).
2-Oxoadipate <=> Glutaryl-CoA. 2-Oxoadipate + CoA + NAD+ <=> Glutaryl-CoA + CO2 + NADH + H+ (R01933, EC 1.2.1.-). Catalysed by dihydrolipoyl dehydrogenase: lpdA; 2-oxoglutarate dehydrogenase E2 component (dihydrolipoamide succinyltransferase): odhB.
Malonyl-[acyl-carrier protein] + Hexadecanoyl-[acp] <=> 3-Oxostearoyl-[acp]. Hexadecanoyl-[acp] + Malonyl-[acyl-carrier protein] <=> 3-Oxostearoyl-[acp] + Acyl-carrier protein + CO2 (R07762, EC 2.3.1.179, 2.3.1.41). Catalysed by 3-oxoacyl-[acyl-carrier-protein] synthase I: fabB; 3-oxoacyl-[acyl-carrier-protein] synthase II: fabF.
3-Oxostearoyl-[acp] <=> (3R)-3-Hydroxyoctadecanoyl-[acyl-carrier protein]. 3-Oxostearoyl-[acp] + NADPH + H+ <=> (3R)-3-Hydroxyoctadecanoyl-[acyl-carrier protein] + NADP+ (R07763, EC 1.1.1.100). Catalysed by 3-oxoacyl-[acyl-carrier protein] reductase: fabG.
(3R)-3-Hydroxyoctadecanoyl-[acyl-carrier protein] <=> (2E)-Octadecenoyl-[acp]. (3R)-3-Hydroxyoctadecanoyl-[acyl-carrier protein] <=> (2E)-Octadecenoyl-[acp] + H2O (R07764, EC 2.3.1.-, 4.2.1.-). Catalysed by 3-hydroxyacyl-[acyl-carrier-protein] dehydratase: fabZ.
(2E)-Octadecenoyl-[acp] <=> Octadecanoyl-[acyl-carrier protein]. (2E)-Octadecenoyl-[acp] + NADH + H+ <=> Octadecanoyl-[acyl-carrier protein] + NAD+ (R07765, EC 1.3.1.9). Catalysed by enoyl-[acyl-carrier protein] reductase I: fabI.
Octanoic acid <=> [Lipoyl-carrier protein E2]-N6-octanoyl-L-lysine. ATP + Octanoic acid + Lipoyl-carrier protein E2 <=> [Lipoyl-carrier protein E2]-N6-octanoyl-L-lysine + AMP + Diphosphate (R12429, EC 6.3.1.20). Catalysed by lipoate---protein ligase: DMB82_0011940.
Retinol <=> Retinal. Retinol + NAD+ <=> Retinal + NADH + H+ (R02124, EC 1.1.1.1). Catalysed by S-(hydroxymethyl)glutathione dehydrogenase / alcohol dehydrogenase: DMB82_0008625.
CoA <=> Acyl-carrier protein. CoA + Apo-[acyl-carrier protein] <=> Adenosine 3',5'-bisphosphate + Acyl-carrier protein (R01625, EC 2.7.8.7). Catalysed by holo-[acyl-carrier protein] synthase: acpS (DMB82_0005935); enterobactin synthetase component D / holo-[acyl-carrier protein] synthase: DMB82_0002665.
Acyl-carrier protein <=> Pantetheine 4'-phosphate. Acyl-carrier protein + H2O <=> Pantetheine 4'-phosphate + Apo-[acyl-carrier protein] (R01623, EC 3.1.4.14). Catalysed by acyl carrier protein phosphodiesterase: DMB82_0015270.
Pantetheine 4'-phosphate <=> Dephospho-CoA. Dephospho-CoA + H2O <=> Pantetheine 4'-phosphate + AMP (R03036, EC 3.6.1.9). Catalysed by nucleoside triphosphate diphosphatase: mazG (DMB82_0004495).
(S)-3-Hydroxybutanoyl-CoA <=> (R)-3-Hydroxybutanoyl-CoA (R03276, EC 5.1.2.3). Catalysed by 3-hydroxyacyl-CoA dehydrogenase / enoyl-CoA hydratase / 3-hydroxybutyryl-CoA epimerase: fadJ; 3-hydroxyacyl-CoA dehydrogenase / enoyl-CoA hydratase / 3-hydroxybutyryl-CoA epimerase / enoyl-CoA isomerase: fadB.
3-Oxopropanoate <=> beta-Alanine. beta-Alanine + 2-Oxoglutarate <=> 3-Oxopropanoate + L-Glutamate (R00908, EC 2.6.1.19). Catalysed by 4-aminobutyrate aminotransferase: DMB82_0010135.
Propanoyl-CoA <=> Propanoyl phosphate. Propanoyl-CoA + Orthophosphate <=> Propanoyl phosphate + CoA (R00921, EC 2.3.1.8). Catalysed by phosphate acetyltransferase: pta.
Propanoyl-CoA <=> 2-Methylacetoacetyl-CoA. Propanoyl-CoA + Acetyl-CoA <=> CoA + 2-Methylacetoacetyl-CoA (R00927, EC 2.3.1.16). Catalysed by acetyl-CoA acyltransferase: fadI, fadA.
2,5-Dichloro-4-oxohex-2-enedioate <=> 2,5-Dichloro-carboxymethylenebut-2-en-4-olide. 2,5-Dichloro-carboxymethylenebut-2-en-4-olide + H2O <=> 2,5-Dichloro-4-oxohex-2-enedioate (R06835, EC 3.1.1.45). Catalysed by carboxymethylenebutenolidase: DMB82_0019475.
Fumarate <=> L-Aspartate. L-Aspartate <=> Fumarate + Ammonia (R00490, EC 4.3.1.1). Catalysed by aspartate ammonia-lyase: aspA (DMB82_0001955), aspA (DMB82_0002600).
L-Glutamate <=> L-Glutamine. L-Glutamine + H2O <=> L-Glutamate + Ammonia (R00256, EC 6.3.5.5). Catalysed by carbamoyl-phosphate synthase large subunit: carB; carbamoyl-phosphate synthase small subunit: carA.
2-Oxoglutaramate <=> 2-Oxoglutarate. 2-Oxoglutaramate + H2O <=> 2-Oxoglutarate + Ammonia (R00269, EC 3.5.1.3). Catalysed by omega-amidase: DMB82_0004875.
L-Glutamate <=> D-Glutamate (R00260, EC 5.1.1.3). Catalysed by glutamate racemase: murI (DMB82_0000890).
2-Oxoglutarate <=> L-Glutamate. 2 L-Glutamate + NADP+ <=> L-Glutamine + 2-Oxoglutarate + NADPH + H+ (R00114, EC 1.4.1.13). Catalysed by glutamate synthase (NADPH) large chain: gltB; glutamate synthase (NADPH) small chain: DMB82_0001490.
L-Glutamate <=> (S)-1-Pyrroline-5-carboxylate. (S)-1-Pyrroline-5-carboxylate + NAD+ + 2 H2O <=> L-Glutamate + NADH + H+ (R00707, EC 1.2.1.88). Catalysed by RHH-type transcriptional regulator, proline utilization regulon repressor / proline dehydrogenase / delta 1-pyrroline-5-carboxylate dehydrogenase: putA.
2-Hydroxy-3-oxopropanoate <=> 2-Dehydro-3-deoxy-D-glucarate. 2-Hydroxy-3-oxopropanoate + Pyruvate <=> 2-Dehydro-3-deoxy-D-glucarate (R03277, EC 4.1.2.20). Catalysed by 2-dehydro-3-deoxyglucarate aldolase: garL (DMB82_0004465).
Glyoxylate <=> Glycolate. Glycolate + NADP+ <=> Glyoxylate + NADPH + H+ (R00465, EC 1.1.1.79). Catalysed by glyoxylate/hydroxypyruvate/2-ketogluconate reductase: ghrB.
(4R)-4-Hydroxy-2-oxoglutarate <=> L-erythro-4-Hydroxyglutamate. L-erythro-4-Hydroxyglutamate + 2-Oxoglutarate <=> (4R)-4-Hydroxy-2-oxoglutarate + L-Glutamate (R05052, EC 2.6.1.1). Catalysed by aspartate aminotransferase: DMB82_0009185.
L-erythro-4-Hydroxyglutamate <=> L-1-Pyrroline-3-hydroxy-5-carboxylate. L-1-Pyrroline-3-hydroxy-5-carboxylate + NAD+ + 2 H2O <=> L-erythro-4-Hydroxyglutamate + NADH + H+ (R04444, EC 1.2.1.88). Catalysed by RHH-type transcriptional regulator, proline utilization regulon repressor / proline dehydrogenase / delta 1-pyrroline-5-carboxylate dehydrogenase: putA.
L-erythro-4-Hydroxyglutamate <=> L-1-Pyrroline-3-hydroxy-5-carboxylate. L-1-Pyrroline-3-hydroxy-5-carboxylate + NADP+ + 2 H2O <=> L-erythro-4-Hydroxyglutamate + NADPH + H+ (R04445, EC 1.2.1.88). Catalysed by RHH-type transcriptional regulator, proline utilization regulon repressor / proline dehydrogenase / delta 1-pyrroline-5-carboxylate dehydrogenase: putA.
L-erythro-4-Hydroxyglutamate <=> L-4-Hydroxyglutamate semialdehyde. L-erythro-4-Hydroxyglutamate + NADH + H+ <=> L-4-Hydroxyglutamate semialdehyde + NAD+ + H2O (R05051, EC 1.2.1.88). Catalysed by RHH-type transcriptional regulator, proline utilization regulon repressor / proline dehydrogenase / delta 1-pyrroline-5-carboxylate dehydrogenase: putA.
(4R)-4-Hydroxy-2-oxoglutarate <=> L-erythro-4-Hydroxyglutamate. D-Aspartate + (4R)-4-Hydroxy-2-oxoglutarate <=> Oxaloacetate + L-erythro-4-Hydroxyglutamate (R05053, EC 2.6.1.21). Catalysed by D-alanine transaminase: DMB82_0006970.
Glycolaldehyde <=> Glycolate. Glycolaldehyde + NAD+ + H2O <=> Glycolate + NADH + H+ (R01333, EC 1.2.1.21). Catalysed by lactaldehyde dehydrogenase / glycolaldehyde dehydrogenase: aldA (DMB82_0019855).
Pyridoxine <=> Pyridoxine phosphate. ATP + Pyridoxine <=> ADP + Pyridoxine phosphate (R01909, EC 2.7.1.35). Catalysed by pyridoxine kinase: pdxY (DMB82_0009740).
Pyridoxine <=> Pyridoxine phosphate. Pyridoxine + Orthophosphate <=> Pyridoxine phosphate + H2O (R01911, EC 3.1.3.74). Catalysed by sugar-phosphatase / pyridoxal phosphatase: yigL (DMB82_0019030).
Glycine <=> L-2-Amino-3-oxobutanoic acid. Acetyl-CoA + Glycine <=> CoA + L-2-Amino-3-oxobutanoic acid (R00371, EC 2.3.1.29). Catalysed by glycine C-acetyltransferase: DMB82_0019540.
L-Threonine <=> L-2-Amino-3-oxobutanoic acid. L-Threonine + NAD+ <=> L-2-Amino-3-oxobutanoic acid + NADH + H+ (R01465, EC 1.1.1.103). Catalysed by threonine 3-dehydrogenase: tdh (DMB82_0019535).
Ammonia <=> Hydroxylamine. Ammonia + NAD+ + H2O <=> Hydroxylamine + NADH + H+ (R00143, EC 1.7.99.1). Catalysed by hydroxylamine reductase: hcp (DMB82_0008805).
Carbamoyl phosphate + Oxamate <=> Oxalureate. Carbamoyl phosphate + Oxamate <=> Orthophosphate + Oxalureate (R02937, EC 2.1.3.5). Catalysed by oxamate carbamoyltransferase: DMB82_0004825.
L-Aspartate <=> D-Aspartate (R00491, EC 5.1.1.13). Catalysed by aspartate racemase: DMB82_0013485.
Pyruvate <=> (S)-Lactate. (S)-Lactate + 2 Ferricytochrome c <=> Pyruvate + 2 Ferrocytochrome c + 2 H+ (R00196, EC 1.1.2.3). Catalysed by L-lactate dehydrogenase (cytochrome): lldD (DMB82_0019850).
Acetate <=> Acetyl adenylate. ATP + Acetate <=> Diphosphate + Acetyl adenylate (R00316, EC 6.2.1.1). Catalysed by acetyl-CoA synthetase: acs.
Acetyl adenylate <=> Acetyl-CoA. Acetyl adenylate + CoA <=> AMP + Acetyl-CoA (R00236, EC 6.2.1.1). Catalysed by acetyl-CoA synthetase: acs.
Acetaldehyde <=> Acetate. Acetaldehyde + NADP+ + H2O <=> Acetate + NADPH + H+ (R00711, EC 1.2.1.-). Catalysed by aldehyde dehydrogenase: DMB82_0019930.
Methylglyoxal <=> Pyruvate. Methylglyoxal + NAD+ + H2O <=> Pyruvate + NADH + H+ (R00203, EC 1.2.1.22). Catalysed by lactaldehyde dehydrogenase / glycolaldehyde dehydrogenase: aldA.
Acetyl phosphate <=> Acetate. Acetyl phosphate + H2O <=> Acetate + Orthophosphate (R00317, EC 3.6.1.7). Catalysed by acylphosphatase: yccX (DMB82_0008350).
Pyruvate <=> Acetyl-CoA. Pyruvate + CoA + NAD+ <=> Acetyl-CoA + CO2 + NADH + H+ (R00209, EC 1.2.1.104). Catalysed by pyruvate dehydrogenase E1 component: aceE (DMB82_0017045); dihydrolipoyl dehydrogenase: lpdA; pyruvate dehydrogenase E2 component (dihydrolipoyllysine-residue acetyltransferase): aceF (DMB82_0017040).
Pyruvate <=> Acetyl-CoA. Acetyl-CoA + Formate <=> CoA + Pyruvate (R00212, EC 2.3.1.54). Catalysed by formate C-acetyltransferase: pflB (DMB82_0008915).
Pyruvate <=> (R)-Lactate. (R)-Lactate + NAD+ <=> Pyruvate + NADH + H+ (R00704, EC 1.1.1.28). Catalysed by D-lactate dehydrogenase: DMB82_0009975.
Pyruvate <=> L-Cysteine. L-Cysteine + H2O <=> Hydrogen sulfide + Pyruvate + Ammonia (R00782, EC 4.4.1.13, 4.4.1.28). Catalysed by cysteine-S-conjugate beta-lyase: metC; L-cysteine desulfidase: DMB82_0015080.
L-Cystine <=> Thiocysteine. L-Cystine + H2O <=> Pyruvate + Ammonia + Thiocysteine (R02408, EC 4.4.1.13). Catalysed by cysteine-S-conjugate beta-lyase: metC.
L-Cysteate <=> 3-Sulfopyruvate. L-Cysteate + 2-Oxoglutarate <=> 3-Sulfopyruvate + L-Glutamate (R02433, EC 2.6.1.1). Catalysed by aspartate aminotransferase: DMB82_0009185.
Pyruvate <=> D-Alanine. D-Alanine + 2-Oxoglutarate <=> Pyruvate + D-Glutamate (R01148, EC 2.6.1.21). Catalysed by D-alanine transaminase: DMB82_0006970.
D-Alanine <=> D-Alanyl-D-alanine. ATP + 2 D-Alanine <=> ADP + Orthophosphate + D-Alanyl-D-alanine (R01150, EC 6.3.2.4). Catalysed by D-alanine-D-alanine ligase: DMB82_0017155.
D-Alanine <=> O-D-Alanyl-poly(ribitol phosphate). ATP + D-Alanine + Poly(ribitol phosphate) <=> AMP + Diphosphate + O-D-Alanyl-poly(ribitol phosphate) (R02718, EC 6.1.1.13). Catalysed by D-alanine--poly(phosphoribitol) ligase subunit 1: DMB82_0006940; D-alanine--poly(phosphoribitol) ligase subunit 2: DMB82_0006945.
Pyruvate <=> D-Alanine. D-Amino acid + Pyruvate <=> 2-Oxo acid + D-Alanine (R01344, EC 2.6.1.21). Catalysed by D-alanine transaminase: DMB82_0006970.
Pyruvate <=> Mercaptopyruvate. Mercaptopyruvate + Thioredoxin <=> Hydrogen sulfide + Pyruvate + Thioredoxin disulfide (R03105, EC 2.8.1.2). Catalysed by thiosulfate/3-mercaptopyruvate sulfurtransferase: sseA (DMB82_0006175).
3-Sulfinylpyruvate <=> 3-Sulfino-L-alanine. 3-Sulfino-L-alanine + 2-Oxoglutarate <=> 3-Sulfinylpyruvate + L-Glutamate (R02619, EC 2.6.1.1). Catalysed by aspartate aminotransferase: DMB82_0009185.
L-Cysteine + [Enzyme]-cysteine <=> [Enzyme]-S-sulfanylcysteine. [Enzyme]-cysteine + L-Cysteine <=> [Enzyme]-S-sulfanylcysteine + L-Alanine (R07460, EC 2.8.1.7). Catalysed by cysteine desulfurase: DMB82_0006125, dndA (DMB82_0007835).
Mercaptopyruvate <=> L-Cysteine. L-Cysteine + 2-Oxoglutarate <=> Mercaptopyruvate + Glutamate (R00896, EC 2.6.1.1). Catalysed by aspartate aminotransferase: DMB82_0009185.
Methylglyoxal <=> Hydroxyacetone. Methylglyoxal + NADPH + H+ <=> Hydroxyacetone + NADP+ (R02528, EC 1.1.1.-). Catalysed by NADP-dependent alcohol dehydrogenase: yqhD (DMB82_0001640).
Phosphoenolpyruvate <=> Pyruvate. Nucleoside triphosphate + Pyruvate <=> NDP + Phosphoenolpyruvate (R02320, EC 2.7.1.40). Catalysed by pyruvate kinase: pykF, pyk.
Oxaloacetate <=> L-Aspartate. L-Aspartate + H2O + Oxygen <=> Oxaloacetate + Ammonia + Hydrogen peroxide (R00357, EC 1.4.3.16). Catalysed by L-aspartate oxidase: nadB.
Glyoxylate <=> Glycolate. Glycolate + NAD+ <=> Glyoxylate + NADH + H+ (R00717, EC 1.1.1.29). Catalysed by glycerate dehydrogenase: DMB82_0008590.
2-Oxoglutarate <=> Succinyl-CoA. 2-Oxoglutarate + CoA + NAD+ <=> Succinyl-CoA + CO2 + NADH + H+ (R08549, EC 1.2.1.105). Catalysed by 2-oxoglutarate dehydrogenase E1 component: sucA; dihydrolipoyl dehydrogenase: lpdA; 2-oxoglutarate dehydrogenase E2 component (dihydrolipoamide succinyltransferase): odhB.
Long-chain acyl-[acyl-carrier protein] <=> 5'-Methylthioadenosine. Acyl-[acyl-carrier protein] + S-Adenosyl-L-methionine <=> Acyl-carrier protein + 5'-Methylthioadenosine + N-Acyl-L-homoserine lactone (R08940, EC 2.3.1.184). Catalysed by acyl homoserine lactone synthase: DMB82_0019880.
2-Methylprop-2-enoyl-CoA <=> (S)-3-Hydroxyisobutyryl-CoA. 2-Methylprop-2-enoyl-CoA + H2O <=> (S)-3-Hydroxyisobutyryl-CoA (R04224, EC 4.2.1.17). Catalysed by 3-hydroxyacyl-CoA dehydrogenase / enoyl-CoA hydratase / 3-hydroxybutyryl-CoA epimerase: fadJ; 3-hydroxyacyl-CoA dehydrogenase / enoyl-CoA hydratase / 3-hydroxybutyryl-CoA epimerase / enoyl-CoA isomerase: fadB.
(S)-Methylmalonate semialdehyde <=> Propanoyl-CoA. (S)-Methylmalonate semialdehyde + CoA + NAD+ <=> Propanoyl-CoA + CO2 + NADH + H+ (R00935, EC 1.2.1.27). Catalysed by malonate-semialdehyde dehydrogenase (acetylating) / methylmalonate-semialdehyde dehydrogenase: DMB82_0013690.
(9Z,12Z,15Z)-Octadecatrienoic acid <=> Phosphatidylcholine. Phosphatidylcholine + H2O <=> 1-Acyl-sn-glycero-3-phosphocholine + (9Z,12Z,15Z)-Octadecatrienoic acid (R07859, EC 3.1.1.4). Catalysed by phospholipase A1/A2: pldA (DMB82_0019055).
